M14_Zielinski_2017_core (PhysiCelldFBA/dfba_sbml_models): Transport, Peroxisomal
Organism: Homo sapiens
12 reactions.
The model file names no subsystems; reactions are grouped by the subsystem or pathway that their identifiers have in BiGG, VMH, KEGG or MetaCyc, so a group may be only a fragment of its pathway.

reaction | equation | compartment | EC | gene rule | PMID
ADP transporter, peroxisomal | ADP [cytosol] ⇌ ADP [peroxisome] | several | - | - | -
ATP transporter, peroxisomal | ATP [cytosol] ⇌ ATP [peroxisome] | several | - | - | -
CO2 peroxisomal transport | CO2 [cytosol] ⇌ CO2 [peroxisome] | several | - | - | -
coenzyme A transport, peroxisomal | CoA [cytosol] ⇌ CoA [peroxisome] | several | - | - | -
lipid, flip-flop intracellular transport | Farnesyl diphosphate [peroxisome] ⇌ Farnesyl diphosphate [endoplasmic reticulum] | several | - | - | -
H2O transport, peroxisomal | H2O [cytosol] ⇌ H2O [peroxisome] | several | - | - | -
Hydroxymethylglutaryl-CoA reversible peroxisomal transport | Hydroxymethylglutaryl-CoA [cytosol] ⇌ Hydroxymethylglutaryl-CoA [peroxisome] | several | - | - | -
H transporter, peroxisome | H+ [cytosol] ⇌ H+ [peroxisome] | several | - | - | -
NADPH transporter, peroxisome | NADPH [cytosol] → NADPH [peroxisome] | several | - | - | -
NADP transporter, peroxisome | NADP+ [peroxisome] → NADP+ [cytosol] | several | - | - | -
O2  transport, peroxisomal | O2 [cytosol] ⇌ O2 [peroxisome] | several | - | - | -
Diphosphate transporter, peroxisome | Diphosphate [cytosol] ⇌ Diphosphate [peroxisome] | several | - | - | -